Pathway: Biosynthesis of secondary metabolites - Steroidobacter denitrificans (part 2 of 2)
KEGG pathway sdf01110
Organism: Steroidobacter denitrificans (Prokaryotes > Bacteria > other Gammaproteobacteria > Steroidobacter)
Derived from the reference map by orthology, which does not show that the pathway is active here.

[Further reactions]
* L-Glutamate + L-Cysteine => gamma-L-Glutamyl-L-cysteine. ATP + L-Glutamate + L-Cysteine <=> ADP + Orthophosphate + gamma-L-Glutamyl-L-cysteine (R00894, EC 6.3.2.2). Catalysed by glutamate---cysteine ligase: ACG33_00680.
* trans,trans-Farnesyl diphosphate <=> di-trans,poly-cis-Undecaprenyl diphosphate. trans,trans-Farnesyl diphosphate + 8 Isopentenyl diphosphate <=> di-trans,poly-cis-Undecaprenyl diphosphate + 8 Diphosphate (R06447, EC 2.5.1.31). Catalysed by undecaprenyl diphosphate synthase: ACG33_09660.
* trans,trans-Farnesyl diphosphate <=> all-trans-Octaprenyl diphosphate. trans,trans-Farnesyl diphosphate + 5 Isopentenyl diphosphate <=> all-trans-Octaprenyl diphosphate + 5 Diphosphate (R09248, EC 2.5.1.90). Catalysed by octaprenyl-diphosphate synthase: ACG33_11300.
* S-Farnesyl protein <=> Protein C-terminal S-farnesyl-L-cysteine. S-Farnesyl protein + H2O <=> Protein C-terminal S-farnesyl-L-cysteine + Peptide (R09845, EC 3.4.24.84). Catalysed by STE24 endopeptidase: ACG33_09025.
* Acyl-carrier protein + Malonyl-CoA <=> Malonyl-[acyl-carrier protein]. Malonyl-CoA + Acyl-carrier protein <=> CoA + Malonyl-[acyl-carrier protein] (R01626, EC 2.3.1.39). Catalysed by [acyl-carrier-protein] S-malonyltransferase: ACG33_07740.
* Acetyl-CoA <=> Malonyl-CoA. ATP + Acetyl-CoA + HCO3- <=> ADP + Orthophosphate + Malonyl-CoA (R00742, EC 6.4.1.2). Catalysed by acetyl-CoA carboxylase, biotin carboxylase subunit: ACG33_12110; acetyl-CoA carboxylase carboxyl transferase subunit alpha: ACG33_09535; acetyl-CoA carboxylase carboxyl transferase subunit beta: ACG33_10365; acetyl-CoA carboxylase biotin carboxyl carrier protein: ACG33_12105.
* Acetaldehyde <=> Acetate. Acetaldehyde + NAD+ + H2O <=> Acetate + NADH + H+ (R00710, EC 1.2.1.3). Catalysed by aldehyde dehydrogenase (NAD+): ACG33_03585, ACG33_12920; alcohol / (R,R)-butanediol / aldehyde dehydrogenase: ACG33_02345.
* Acetate <=> Acetyl-CoA. ATP + Acetate + CoA <=> AMP + Diphosphate + Acetyl-CoA (R00235, EC 6.2.1.1). Catalysed by acetyl-CoA synthetase: ACG33_12495.
* Propanoyl-CoA + Acetyl-CoA <=> 2-Methylacetoacetyl-CoA. Propanoyl-CoA + Acetyl-CoA <=> CoA + 2-Methylacetoacetyl-CoA (R00927, EC 2.3.1.16). Catalysed by acetyl-CoA acyltransferase: ACG33_00350, ACG33_00745.
* Malonyl-CoA <=> Dodecanoyl-[acyl-carrier protein]. Malonyl-CoA + Acetyl-CoA <=> Dodecanoyl-[acyl-carrier protein] (R11671). Catalysed by 3-oxoacyl-[acyl-carrier protein] reductase: ACG33_00170, ACG33_00295, ACG33_03885, ACG33_06500, fabG (ACG33_06745), fabG (ACG33_07745), ACG33_07915; enoyl-[acyl-carrier protein] reductase I: ACG33_04640; [acyl-carrier-protein] S-malonyltransferase: ACG33_07740.
* L-Aspartate <=> Oxaloacetate. L-Aspartate + 2-Oxoglutarate <=> Oxaloacetate + L-Glutamate (R00355, EC 2.6.1.1). Catalysed by aspartate aminotransferase: ACG33_07200.
* Pyruvate <=> Phosphoenolpyruvate. ATP + Pyruvate + H2O <=> AMP + Phosphoenolpyruvate + Orthophosphate (R00199, EC 2.7.9.2). Catalysed by pyruvate, water dikinase: ACG33_09015.
* Pyruvate <=> Phosphoenolpyruvate. ATP + Pyruvate <=> ADP + Phosphoenolpyruvate (R00200, EC 2.7.1.40). Catalysed by pyruvate kinase: ACG33_03115.
* Pyruvate <=> Acetyl-CoA. Pyruvate + CoA + NAD+ <=> Acetyl-CoA + CO2 + NADH + H+ (R00209, EC 1.2.1.104). Catalysed by pyruvate dehydrogenase E1 component: ACG33_11195; dihydrolipoyl dehydrogenase: ACG33_08630, ACG33_11185; pyruvate dehydrogenase E2 component (dihydrolipoyllysine-residue acetyltransferase): ACG33_01280, ACG33_11190.
* Pyruvate <=> Acetyl-CoA. 2 Reduced ferredoxin + Acetyl-CoA + CO2 + 2 H+ <=> 2 Oxidized ferredoxin + Pyruvate + CoA (R01196, EC 1.2.7.11). Catalysed by 2-oxoglutarate/2-oxoacid ferredoxin oxidoreductase subunit alpha: ACG33_09580, ACG33_14965; 2-oxoglutarate/2-oxoacid ferredoxin oxidoreductase subunit beta: ACG33_09585, ACG33_14970.
* Oxaloacetate <=> Phosphoenolpyruvate. GTP + Oxaloacetate <=> GDP + Phosphoenolpyruvate + CO2 (R00431, EC 4.1.1.32). Catalysed by phosphoenolpyruvate carboxykinase (GTP): ACG33_09765.
* Oxaloacetate <=> Phosphoenolpyruvate. ITP + Oxaloacetate <=> IDP + Phosphoenolpyruvate + CO2 (R00726, EC 4.1.1.32). Catalysed by phosphoenolpyruvate carboxykinase (GTP): ACG33_09765.
* 4-Coumarate <=> 4-Hydroxystyrene. 4-Coumarate <=> 4-Hydroxystyrene + CO2 (R02952, EC 4.1.1.102). Catalysed by flavin prenyltransferase: ACG33_11385.
* L-Tyrosine <=> 3-(4-Hydroxyphenyl)pyruvate. L-Tyrosine + 2-Oxoglutarate <=> 3-(4-Hydroxyphenyl)pyruvate + L-Glutamate (R00734, EC 2.6.1.1, 2.6.1.9). Catalysed by aspartate aminotransferase: ACG33_07200; histidinol-phosphate aminotransferase: ACG33_07100, ACG33_07640.
* Dimethylallyl diphosphate <=> tRNA containing 6-isopentenyladenosine. Dimethylallyl diphosphate + tRNA adenine <=> Diphosphate + tRNA containing 6-isopentenyladenosine (R01122, EC 2.5.1.75). Catalysed by tRNA dimethylallyltransferase: ACG33_04365.
* Dimethylallyl diphosphate <=> 1-Hydroxy-2-methyl-2-butenyl 4-diphosphate. Dimethylallyl diphosphate + 2 Oxidized ferredoxin + H2O <=> 1-Hydroxy-2-methyl-2-butenyl 4-diphosphate + 2 Reduced ferredoxin + 2 H+ (R08210, EC 1.17.7.4). Catalysed by 4-hydroxy-3-methylbut-2-en-1-yl diphosphate reductase: ispH.
* Menaquinone <=> Menaquinol. Menaquinone + H+ + NADH <=> Menaquinol + NAD+ (R02964, EC 1.6.5.2). Catalysed by NAD(P)H dehydrogenase (quinone): ACG33_04160.
* Phylloquinol <=> Phylloquinone. Phylloquinone + NADH + H+ <=> Phylloquinol + NAD+ (R03816, EC 1.6.5.2). Catalysed by NAD(P)H dehydrogenase (quinone): ACG33_04160.
* L-Valine <=> 3-Methyl-2-oxobutanoic acid. L-Valine + Pyruvate <=> 3-Methyl-2-oxobutanoic acid + L-Alanine (R01215, EC 2.6.1.66). Catalysed by alanine-synthesizing transaminase: ACG33_07675.
* 2-Oxoglutarate <=> Succinyl-CoA. 2 Reduced ferredoxin + Succinyl-CoA + CO2 + 2 H+ <=> 2 Oxidized ferredoxin + 2-Oxoglutarate + CoA (R01197, EC 1.2.7.11, 1.2.7.3). Catalysed by 2-oxoglutarate/2-oxoacid ferredoxin oxidoreductase subunit alpha: ACG33_09580, ACG33_14965; 2-oxoglutarate/2-oxoacid ferredoxin oxidoreductase subunit beta: ACG33_09585, ACG33_14970.
* 2-Oxoglutarate <=> Succinyl-CoA. 2-Oxoglutarate + CoA + NAD+ <=> Succinyl-CoA + CO2 + NADH + H+ (R08549, EC 1.2.1.105). Catalysed by 2-oxoglutarate dehydrogenase E1 component: ACG33_08640; dihydrolipoyl dehydrogenase: ACG33_08630, ACG33_11185; 2-oxoglutarate dehydrogenase E2 component (dihydrolipoamide succinyltransferase): ACG33_08635.
* L-Glutamate <=> 2-Oxoglutarate. 2 L-Glutamate + NADP+ <=> L-Glutamine + 2-Oxoglutarate + NADPH + H+ (R00114, EC 1.4.1.13). Catalysed by glutamate synthase (NADPH) large chain: ACG33_00280; glutamate synthase (NADPH) small chain: ACG33_00275.
* L-Glutamate <=> L-Glutamyl 5-phosphate. ATP + L-Glutamate <=> ADP + L-Glutamyl 5-phosphate (R00239, EC 2.7.2.11). Catalysed by glutamate 5-kinase: ACG33_02250.
* N-Acetyl-L-glutamate <=> N-Acetyl-L-glutamate 5-phosphate. ATP + N-Acetyl-L-glutamate <=> ADP + N-Acetyl-L-glutamate 5-phosphate (R02649, EC 2.7.2.8). Catalysed by acetylglutamate kinase: ACG33_14160.
* Uroporphyrinogen I <=> Coproporphyrinogen I. Uroporphyrinogen I <=> Coproporphyrinogen I + 4 CO2 (R04972, EC 4.1.1.37). Catalysed by uroporphyrinogen decarboxylase: hemE.
* Heme <=> Heme O. Heme + H2O + trans,trans-Farnesyl diphosphate <=> Heme O + Diphosphate (R07411, EC 2.5.1.141). Catalysed by heme o synthase: ACG33_11650.
* Heme O <=> Heme A. Heme O + H2O + 2 Acceptor <=> Heme A + 2 Reduced acceptor (R07412, EC 1.17.99.9). Catalysed by heme a synthase: ACG33_15355.
* 3-Phospho-D-glycerate <=> 3-Phospho-D-glyceroyl phosphate. ATP + 3-Phospho-D-glycerate <=> ADP + 3-Phospho-D-glyceroyl phosphate (R01512, EC 2.7.2.3). Catalysed by phosphoglycerate kinase: ACG33_03110.
* 3-Phospho-D-glycerate <=> 3-Phosphonooxypyruvate. 3-Phospho-D-glycerate + NAD+ <=> 3-Phosphonooxypyruvate + NADH + H+ (R01513, EC 1.1.1.95). Catalysed by D-3-phosphoglycerate dehydrogenase / 2-oxoglutarate reductase: ACG33_07090.
* L-Serine <=> Pyruvate. L-Serine <=> Pyruvate + Ammonia (R00220, EC 4.3.1.19). Catalysed by threonine dehydratase: ACG33_00785.
* O-Phospho-L-serine <=> 3-Phosphonooxypyruvate. O-Phospho-L-serine + 2-Oxoglutarate <=> 3-Phosphonooxypyruvate + L-Glutamate (R04173, EC 2.6.1.52). Catalysed by phosphoserine aminotransferase: ACG33_07085.
* L-Cystathionine <=> L-Cysteine. L-Cystathionine + H2O <=> L-Cysteine + Ammonia + 2-Oxobutanoate (R01001, EC 4.4.1.1). Catalysed by cystathionine gamma-lyase: ACG33_02485.
* L-Homocysteine <=> L-Methionine. 5-Methyltetrahydrofolate + L-Homocysteine <=> Tetrahydrofolate + L-Methionine (R00946, EC 2.1.1.13). Catalysed by 5-methyltetrahydrofolate--homocysteine methyltransferase: ACG33_06420.
* 2-(2'-Methylthio)ethylmalic acid <=> 3-(2'-Methylthio)ethylmalic acid (R08620, EC 4.2.1.170). Catalysed by 3-isopropylmalate/(R)-2-methylmalate dehydratase large subunit: ACG33_08100.
* 2-Oxo-5-methylthiopentanoic acid <=> Homomethionine. 2-Oxo-5-methylthiopentanoic acid + L-Amino acid <=> Homomethionine + 2-Oxo acid (R08622, EC 2.6.1.-). Catalysed by branched-chain amino acid aminotransferase: ACG33_08095.
* L-Homocysteine <=> L-Methionine. 5-Methyltetrahydropteroyltri-L-glutamate + L-Homocysteine <=> Tetrahydropteroyltri-L-glutamate + L-Methionine (R04405, EC 2.1.1.14). Catalysed by 5-methyltetrahydropteroyltriglutamate--homocysteine methyltransferase: ACG33_02330.
* 2-Phospho-D-glycerate <=> Phosphoenolpyruvate. 2-Phospho-D-glycerate <=> Phosphoenolpyruvate + H2O (R00658, EC 4.2.1.11). Catalysed by enolase 1/2/3: eno (ACG33_09515).
* 2-Phospho-D-glycerate <=> 3-Phospho-D-glycerate (R01518, EC 5.4.2.11). Catalysed by 2,3-bisphosphoglycerate-dependent phosphoglycerate mutase: gpmA (ACG33_02445).
* Ammonia <=> L-Glutamine. L-Glutamine + H2O <=> L-Glutamate + Ammonia (R00256, EC 6.3.5.5). Catalysed by carbamoyl-phosphate synthase large subunit: carB; carbamoyl-phosphate synthase small subunit: ACG33_06820.
* L-Proline <=> (S)-1-Pyrroline-5-carboxylate. L-Proline + NAD+ <=> (S)-1-Pyrroline-5-carboxylate + NADH + H+ (R01248, EC 1.5.1.2). Catalysed by pyrroline-5-carboxylate reductase: ACG33_01395.
* L-Proline <=> (S)-1-Pyrroline-5-carboxylate. L-Proline + NADP+ <=> (S)-1-Pyrroline-5-carboxylate + NADPH + H+ (R01251, EC 1.5.1.2). Catalysed by pyrroline-5-carboxylate reductase: ACG33_01395.
* L-Proline <=> (S)-1-Pyrroline-5-carboxylate. L-Proline + Quinone <=> (S)-1-Pyrroline-5-carboxylate + Hydroquinone (R01253, EC 1.5.5.2). Catalysed by RHH-type transcriptional regulator, proline utilization regulon repressor / proline dehydrogenase / delta 1-pyrroline-5-carboxylate dehydrogenase: ACG33_11170.
* Links D-Glyceraldehyde and D-Glycerate. D-Glyceraldehyde + NAD+ + H2O <=> D-Glycerate + NADH + H+ (R01752, EC 1.2.1.3). Catalysed by aldehyde dehydrogenase (NAD+): ACG33_03585, ACG33_12920.
* CDP-diacylglycerol <=> Phosphatidylserine. CDP-diacylglycerol + L-Serine <=> CMP + Phosphatidylserine (R01800, EC 2.7.8.8). Catalysed by CDP-diacylglycerol---serine O-phosphatidyltransferase: ACG33_04180.
* Phosphatidylserine <=> Phosphatidylethanolamine. Phosphatidylserine <=> Phosphatidylethanolamine + CO2 (R02055, EC 4.1.1.65). Catalysed by phosphatidylserine decarboxylase: ACG33_10400.
* Phosphatidate <=> CDP-diacylglycerol. CTP + Phosphatidate <=> Diphosphate + CDP-diacylglycerol (R01799, EC 2.7.7.41). Catalysed by phosphatidate cytidylyltransferase: ACG33_09655.
* Phosphatidate <=> 1-Acyl-sn-glycerol 3-phosphate. Phosphatidate + CoA <=> 1-Acyl-sn-glycerol 3-phosphate + Acyl-CoA (R02241, EC 2.3.1.51). Catalysed by 1-acyl-sn-glycerol-3-phosphate acyltransferase: ACG33_15500.
* 1,2-Diacyl-sn-glycerol <=> Phosphatidate. ATP + 1,2-Diacyl-sn-glycerol <=> ADP + Phosphatidate (R02240, EC 2.7.1.107). Catalysed by diacylglycerol kinase (ATP): ACG33_06170.
* ADP <=> ATP. ATP + NDP <=> ADP + Nucleoside triphosphate (R00331, EC 2.7.4.6). Catalysed by nucleoside-diphosphate kinase: ACG33_06590.
* L-Glutamate 5-semialdehyde <=> L-Glutamyl 5-phosphate. L-Glutamate 5-semialdehyde + Orthophosphate + NADP+ <=> L-Glutamyl 5-phosphate + NADPH + H+ (R03313, EC 1.2.1.41). Catalysed by glutamate-5-semialdehyde dehydrogenase: proA (ACG33_02260).
* N-Acetyl-L-glutamate 5-semialdehyde <=> N-Acetyl-L-glutamate 5-phosphate. N-Acetyl-L-glutamate 5-semialdehyde + Orthophosphate + NADP+ <=> N-Acetyl-L-glutamate 5-phosphate + NADPH + H+ (R03443, EC 1.2.1.38). Catalysed by N-acetyl-gamma-glutamyl-phosphate reductase: ACG33_14145.
* L-Ornithine <=> Putrescine. L-Ornithine <=> Putrescine + CO2 (R00670, EC 4.1.1.17). Catalysed by ornithine decarboxylase: ACG33_06185.
* S-Adenosylmethioninamine + Putrescine <=> Spermidine. S-Adenosylmethioninamine + Putrescine <=> 5'-Methylthioadenosine + Spermidine (R01920, EC 2.5.1.16). Catalysed by spermidine synthase: ACG33_09540.
* L-Ornithine <=> L-Proline. L-Ornithine <=> L-Proline + Ammonia (R00671, EC 4.3.1.12). Catalysed by ornithine cyclodeaminase: ACG33_06465.
* sn-Glycerol 3-phosphate <=> Glycerone phosphate. sn-Glycerol 3-phosphate + NAD+ <=> Glycerone phosphate + NADH + H+ (R00842, EC 1.1.1.94). Catalysed by glycerol-3-phosphate dehydrogenase (NAD(P)+): ACG33_15455.
* sn-Glycerol 3-phosphate <=> Glycerone phosphate. sn-Glycerol 3-phosphate + NADP+ <=> Glycerone phosphate + NADPH + H+ (R00844, EC 1.1.1.94). Catalysed by glycerol-3-phosphate dehydrogenase (NAD(P)+): ACG33_15455.
* sn-Glycerol 3-phosphate <=> Glycerone phosphate. sn-Glycerol 3-phosphate + FAD <=> Glycerone phosphate + FADH2 (R00848, EC 1.1.5.3). Catalysed by glycerol-3-phosphate dehydrogenase: ACG33_05135.
* sn-Glycerol 3-phosphate <=> 1-Acyl-sn-glycerol 3-phosphate. sn-Glycerol 3-phosphate + Acyl-CoA <=> 1-Acyl-sn-glycerol 3-phosphate + CoA (R00851, EC 2.3.1.15). Catalysed by glycerol-3-phosphate O-acyltransferase: ACG33_12220.
* sn-Glycerol 3-phosphate <=> 1-Acyl-sn-glycerol 3-phosphate. Acyl phosphate + sn-Glycerol 3-phosphate <=> 1-Acyl-sn-glycerol 3-phosphate + Orthophosphate (R12241, EC 2.3.1.275). Catalysed by acyl phosphate:glycerol-3-phosphate acyltransferase: ACG33_03335.
* D-Ribulose 5-phosphate <=> D-Xylulose 5-phosphate (R01529, EC 5.1.3.1). Catalysed by ribulose-phosphate 3-epimerase: ACG33_06005.
* 2-Polyprenyl-6-methoxyphenol <=> 2-Polyprenyl-6-methoxy-1,4-benzoquinone. 2-Polyprenyl-6-methoxyphenol + Oxygen <=> 2-Polyprenyl-6-methoxy-1,4-benzoquinone + H2O (R08773, EC 1.14.13.-). Catalysed by 2-octaprenyl-6-methoxyphenol hydroxylase: ACG33_06120.
* 2-Polyprenyl-6-methoxy-1,4-benzoquinone <=> 2-Polyprenyl-3-methyl-6-methoxy-1,4-benzoquinone. 2-Polyprenyl-6-methoxy-1,4-benzoquinone + S-Adenosyl-L-methionine <=> 2-Polyprenyl-3-methyl-6-methoxy-1,4-benzoquinone + S-Adenosyl-L-homocysteine (R08774). Catalysed by demethylmenaquinone methyltransferase / 2-methoxy-6-polyprenyl-1,4-benzoquinol methylase: ubiE.
* 2-Polyprenyl-3-methyl-6-methoxy-1,4-benzoquinone <=> 2-Polyprenyl-3-methyl-5-hydroxy-6-methoxy-1,4-benzoquinone. 2-Polyprenyl-3-methyl-6-methoxy-1,4-benzoquinone + Reduced acceptor + Oxygen <=> 2-Polyprenyl-3-methyl-5-hydroxy-6-methoxy-1,4-benzoquinone + Acceptor + H2O (R08775, EC 1.14.13.-). Catalysed by 3-demethoxyubiquinol 3-hydroxylase: ACG33_06015.
* D-Fructose 6-phosphate <=> D-Fructose 1,6-bisphosphate. ATP + D-Fructose 6-phosphate <=> ADP + D-Fructose 1,6-bisphosphate (R00756, EC 2.7.1.11). Catalysed by ATP-dependent phosphofructokinase / diphosphate-dependent phosphofructokinase: ACG33_03025.
* D-Fructose 1,6-bisphosphate <=> Glycerone phosphate + D-Glyceraldehyde 3-phosphate (R01068, EC 4.1.2.13). Catalysed by fructose-bisphosphate aldolase, class I: ACG33_10965.
* D-Glyceraldehyde 3-phosphate <=> Glycerone phosphate (R01015, EC 5.3.1.1). Catalysed by triosephosphate isomerase (TIM): ACG33_06860.
* D-Glyceraldehyde 3-phosphate <=> 3-Phospho-D-glyceroyl phosphate. D-Glyceraldehyde 3-phosphate + Orthophosphate + NAD+ <=> 3-Phospho-D-glyceroyl phosphate + NADH + H+ (R01061, EC 1.2.1.12). Catalysed by glyceraldehyde 3-phosphate dehydrogenase (phosphorylating): gapA (ACG33_03105).
* D-Glyceraldehyde 3-phosphate + D-Fructose 6-phosphate <=> D-Erythrose 4-phosphate + D-Xylulose 5-phosphate. D-Fructose 6-phosphate + D-Glyceraldehyde 3-phosphate <=> D-Erythrose 4-phosphate + D-Xylulose 5-phosphate (R01067, EC 2.2.1.1). Catalysed by transketolase: ACG33_03100, ACG33_04820, ACG33_04825.
* D-Glyceraldehyde 3-phosphate + Sedoheptulose 7-phosphate <=> D-Xylulose 5-phosphate + D-Ribose 5-phosphate. Sedoheptulose 7-phosphate + D-Glyceraldehyde 3-phosphate <=> D-Ribose 5-phosphate + D-Xylulose 5-phosphate (R01641, EC 2.2.1.1). Catalysed by transketolase: ACG33_03100, ACG33_04820, ACG33_04825.
* D-Ribose 5-phosphate <=> 5-Phospho-alpha-D-ribose 1-diphosphate. ATP + D-Ribose 5-phosphate <=> AMP + 5-Phospho-alpha-D-ribose 1-diphosphate (R01049, EC 2.7.6.1). Catalysed by ribose-phosphate pyrophosphokinase: ACG33_02545, ACG33_13470, ACG33_13590, ACG33_15120.
* D-Ribose 5-phosphate <=> D-Ribulose 5-phosphate (R01056, EC 5.3.1.6). Catalysed by ribose 5-phosphate isomerase A: ACG33_06080.
* D-Glyceraldehyde 3-phosphate + Sedoheptulose 7-phosphate <=> D-Erythrose 4-phosphate + D-Fructose 6-phosphate. Sedoheptulose 7-phosphate + D-Glyceraldehyde 3-phosphate <=> D-Erythrose 4-phosphate + D-Fructose 6-phosphate (R08575, EC 2.2.1.2). Catalysed by transaldolase: ACG33_05510.
* D-Fructose 6-phosphate <=> D-Fructose 1,6-bisphosphate. D-Fructose 1,6-bisphosphate + H2O <=> D-Fructose 6-phosphate + Orthophosphate (R00762, EC 3.1.3.11). Catalysed by fructose-1,6-bisphosphatase I: ACG33_14370.
* D-Fructose 6-phosphate <=> D-Fructose 1,6-bisphosphate. Diphosphate + D-Fructose 6-phosphate <=> Orthophosphate + D-Fructose 1,6-bisphosphate (R00764, EC 2.7.1.90). Catalysed by ATP-dependent phosphofructokinase / diphosphate-dependent phosphofructokinase: ACG33_03025.
* 2-Oxoadipate <=> Glutaryl-CoA. 2-Oxoadipate + CoA + NAD+ <=> Glutaryl-CoA + CO2 + NADH + H+ (R01933, EC 1.2.1.-). Catalysed by dihydrolipoyl dehydrogenase: ACG33_08630, ACG33_11185; 2-oxoglutarate dehydrogenase E2 component (dihydrolipoamide succinyltransferase): ACG33_08635.
* Glutaryl-CoA <=> Crotonoyl-CoA. Glutaryl-CoA + Electron-transferring flavoprotein <=> Crotonoyl-CoA + Reduced electron-transferring flavoprotein + CO2 (R02488, EC 1.3.8.6). Catalysed by glutaryl-CoA dehydrogenase: ACG33_13925.
* Indole <=> L-Tryptophan. L-Serine + Indole <=> L-Tryptophan + H2O (R00674, EC 4.2.1.20). Catalysed by tryptophan synthase alpha chain: ACG33_14855; tryptophan synthase beta chain: ACG33_14860; tryptophan synthase beta chain: ACG33_00165.
* L-Arginine <=> Urea + L-Ornithine. L-Arginine + H2O <=> L-Ornithine + Urea (R00551, EC 3.5.3.1). Catalysed by arginase: ACG33_11105.
* L-Arginine <=> Agmatine. L-Arginine <=> Agmatine + CO2 (R00566, EC 4.1.1.19). Catalysed by arginine decarboxylase: ACG33_01565.
* Agmatine <=> N-Carbamoylputrescine. Agmatine + H2O <=> N-Carbamoylputrescine + Ammonia (R01416, EC 3.5.3.12). Catalysed by agmatine deiminase: ACG33_01825.
* Propanoyl-CoA <=> (S)-Methylmalonyl-CoA. ATP + Propanoyl-CoA + HCO3- <=> ADP + Orthophosphate + (S)-Methylmalonyl-CoA (R01859, EC 6.4.1.3). Catalysed by propionyl-CoA carboxylase alpha subunit: ACG33_03665; propionyl-CoA carboxylase beta subunit: ACG33_03660.
* Prephenate <=> 3-(4-Hydroxyphenyl)pyruvate. Prephenate + NAD+ <=> 3-(4-Hydroxyphenyl)pyruvate + CO2 + NADH + H+ (R01728, EC 1.3.1.12). Catalysed by chorismate mutase / prephenate dehydrogenase: ACG33_03225.
* Isocitrate <=> Oxalosuccinate. Isocitrate + NADP+ <=> Oxalosuccinate + NADPH + H+ (R01899, EC 1.1.1.42). Catalysed by isocitrate dehydrogenase: ACG33_02930.
* Oxalosuccinate <=> 2-Oxoglutarate. Oxalosuccinate <=> 2-Oxoglutarate + CO2 (R00268, EC 1.1.1.42). Catalysed by isocitrate dehydrogenase: ACG33_02930.
* (S)-Malate <=> Fumarate. (S)-Malate <=> Fumarate + H2O (R01082, EC 4.2.1.2). Catalysed by fumarate hydratase, class I: ACG33_04050; fumarate hydratase, class II: ACG33_08190.
* D-Glucose 1-phosphate <=> alpha-D-Glucose 6-phosphate (R00959, EC 5.4.2.2). Catalysed by phosphoglucomutase: ACG33_04525.
* alpha-D-Glucose 6-phosphate <=> beta-D-Glucose 6-phosphate (R02739, EC 5.3.1.9). Catalysed by glucose-6-phosphate isomerase: pgi (ACG33_04735).
* beta-D-Glucose 6-phosphate <=> D-Glucono-1,5-lactone 6-phosphate. beta-D-Glucose 6-phosphate + NADP+ <=> D-Glucono-1,5-lactone 6-phosphate + NADPH + H+ (R02736, EC 1.1.1.363, 1.1.1.49). Catalysed by glucose-6-phosphate 1-dehydrogenase: ACG33_00890.
* D-Glucono-1,5-lactone 6-phosphate <=> 6-Phospho-D-gluconate. D-Glucono-1,5-lactone 6-phosphate + H2O <=> 6-Phospho-D-gluconate (R02035, EC 3.1.1.31). Catalysed by 6-phosphogluconolactonase: ACG33_00895.
* 6-Phospho-D-gluconate <=> D-Ribulose 5-phosphate. 6-Phospho-D-gluconate + NADP+ <=> D-Ribulose 5-phosphate + CO2 + NADPH + H+ (R01528, EC 1.1.1.44). Catalysed by 6-phosphogluconate dehydrogenase: ACG33_05505.
* 6-Phospho-D-gluconate <=> D-Ribulose 5-phosphate. 6-Phospho-D-gluconate + NAD+ <=> D-Ribulose 5-phosphate + CO2 + NADH + H+ (R10221, EC 1.1.1.343). Catalysed by 6-phosphogluconate dehydrogenase: ACG33_05505.
* beta-D-Glucose 6-phosphate <=> D-Glucono-1,5-lactone 6-phosphate. beta-D-Glucose 6-phosphate + NAD+ <=> D-Glucono-1,5-lactone 6-phosphate + NADH + H+ (R10907, EC 1.1.1.363). Catalysed by glucose-6-phosphate 1-dehydrogenase: ACG33_00890.
* alpha-D-Glucose 6-phosphate <=> beta-D-Fructose 6-phosphate (R02740, EC 5.3.1.9). Catalysed by glucose-6-phosphate isomerase: pgi.
* alpha-D-Glucose 6-phosphate <=> D-Fructose 6-phosphate (R13199, EC 5.3.1.9). Catalysed by glucose-6-phosphate isomerase: pgi.
* D-Glucose 1-phosphate <=> D-Glucose 6-phosphate (R08639, EC 5.4.2.2). Catalysed by phosphoglucomutase: ACG33_04525.
* D-Glucose 6-phosphate <=> D-Glucose. ATP + D-Glucose <=> ADP + D-Glucose 6-phosphate (R00299, EC 2.7.1.2). Catalysed by glucokinase: ACG33_00900.
* D-Glucose 6-phosphate <=> D-Fructose 6-phosphate (R00771, EC 5.3.1.9). Catalysed by glucose-6-phosphate isomerase: pgi.
* 1D-myo-Inositol 3-phosphate <=> myo-Inositol. 1D-myo-Inositol 3-phosphate + H2O <=> myo-Inositol + Orthophosphate (R01187, EC 3.1.3.25). Catalysed by myo-inositol-1(or 4)-monophosphatase: ACG33_06565.
* Starch <=> D-Glucose 1-phosphate. Starch + Orthophosphate <=> Amylose + D-Glucose 1-phosphate (R02111, EC 2.4.1.1). Catalysed by glycogen phosphorylase: ACG33_04530, ACG33_13505, ACG33_14290; 4-alpha-glucanotransferase: ACG33_14275.
* Starch <=> Maltose + Dextrin. Starch <=> Dextrin + Maltose (R02112, EC 3.2.1.1). Catalysed by maltose alpha-D-glucosyltransferase / alpha-amylase: ACG33_00870.
* Maltodextrin <=> Maltose. Maltodextrin + H2O <=> Maltose (R11262, EC 3.2.1.1). Catalysed by maltose alpha-D-glucosyltransferase / alpha-amylase: ACG33_00870.
* L-Homoserine <=> O-Succinyl-L-homoserine. Succinyl-CoA + L-Homoserine <=> CoA + O-Succinyl-L-homoserine (R01777, EC 2.3.1.46). Catalysed by homoserine O-acetyltransferase/O-succinyltransferase: ACG33_06630, ACG33_08120.
* O-Succinyl-L-homoserine <=> Succinate + L-Cystathionine. O-Succinyl-L-homoserine + L-Cysteine <=> L-Cystathionine + Succinate (R03260, EC 2.5.1.48). Catalysed by cystathionine gamma-synthase: ACG33_08115, ACG33_14640.
* Succinate <=> Succinyl-CoA. ATP + Succinate + CoA <=> ADP + Orthophosphate + Succinyl-CoA (R00405, EC 6.2.1.5). Catalysed by succinyl-CoA synthetase alpha subunit: ACG33_11975; succinyl-CoA synthetase beta subunit: sucC (ACG33_11980).
* Succinate <=> Fumarate. Quinone + Succinate <=> Hydroquinone + Fumarate (R02164, EC 1.3.5.1). Catalysed by succinate dehydrogenase flavoprotein subunit: ACG33_09425; succinate dehydrogenase iron-sulfur subunit: ACG33_09420; succinate dehydrogenase cytochrome b subunit: ACG33_09435; succinate dehydrogenase membrane anchor subunit: ACG33_09430.
* L-Threonine <=> 2-Oxobutanoate. L-Threonine <=> 2-Oxobutanoate + Ammonia (R00996, EC 4.3.1.19). Catalysed by threonine dehydratase: ACG33_00785.
* Fe-coproporphyrin III <=> Coproporphyrin III. Fe-coproporphyrin III + 2 H+ <=> Coproporphyrin III + Fe2+ (R11329, EC 4.99.1.9). Catalysed by protoporphyrin/coproporphyrin ferrochelatase: hemH.
* Aminofructose 6-phosphate <=> Iminoerythrose 4-phosphate. Aminofructose 6-phosphate + D-Ribose 5-phosphate <=> Iminoerythrose 4-phosphate + Sedoheptulose 7-phosphate (R06590, EC 2.2.1.1). Catalysed by transketolase: ACG33_03100, ACG33_04820, ACG33_04825.
* AMP <=> ADP. ATP + AMP <=> 2 ADP (R00127, EC 2.7.4.3). Catalysed by adenylate kinase: ACG33_03030.
* IMP <=> 1-(5'-Phosphoribosyl)-5-formamido-4-imidazolecarboxamide. IMP + H2O <=> 1-(5'-Phosphoribosyl)-5-formamido-4-imidazolecarboxamide (R01127, EC 3.5.4.10). Catalysed by phosphoribosylaminoimidazolecarboxamide formyltransferase / IMP cyclohydrolase: purH (ACG33_12135).
* IMP <=> Xanthosine 5'-phosphate. IMP + NAD+ + H2O <=> Xanthosine 5'-phosphate + NADH + H+ (R01130, EC 1.1.1.205). Catalysed by IMP dehydrogenase: ACG33_06660.
* Xanthosine 5'-phosphate <=> Xanthosine. Xanthosine 5'-phosphate + H2O <=> Xanthosine + Orthophosphate (R02719, EC 3.1.3.5). Catalysed by 5'/3'-nucleotidase: ACG33_09485.
* L-Asparagine <=> L-Aspartate. L-Asparagine + H2O <=> L-Aspartate + Ammonia (R00485, EC 3.5.1.1). Catalysed by L-asparaginase: ACG33_05520.
* Sulfate <=> Adenylyl sulfate. ATP + Sulfate <=> Diphosphate + Adenylyl sulfate (R00529, EC 2.7.7.4). Catalysed by bifunctional enzyme CysN/CysC: ACG33_00195, ACG33_10590; sulfate adenylyltransferase subunit 2: ACG33_00200, ACG33_10595.
* L-Asparagine <=> L-Aspartate. ATP + L-Aspartate + L-Glutamine + H2O <=> AMP + Diphosphate + L-Asparagine + L-Glutamate (R00578, EC 6.3.5.4). Catalysed by asparagine synthase (glutamine-hydrolysing): ACG33_02845, ACG33_10140, ACG33_12305.
* Ethanol <=> Acetaldehyde. Ethanol + NAD+ <=> Acetaldehyde + NADH + H+ (R00754, EC 1.1.1.1). Catalysed by S-(hydroxymethyl)glutathione dehydrogenase / alcohol dehydrogenase: ACG33_15030; alcohol dehydrogenase, propanol-preferring: ACG33_07945; alcohol / (R,R)-butanediol / aldehyde dehydrogenase: ACG33_02345.
* 5-Phosphoribosylamine <=> 5-Phospho-alpha-D-ribose 1-diphosphate. 5-Phosphoribosylamine + Diphosphate + L-Glutamate <=> L-Glutamine + 5-Phospho-alpha-D-ribose 1-diphosphate + H2O (R01072, EC 2.4.2.14). Catalysed by amidophosphoribosyltransferase: ACG33_10345.
* L-Leucine <=> 4-Methyl-2-oxopentanoate. L-Leucine + 2-Oxoglutarate <=> 4-Methyl-2-oxopentanoate + L-Glutamate (R01090, EC 2.6.1.42). Catalysed by branched-chain amino acid aminotransferase: ACG33_08095.
* Butanoyl-CoA <=> Crotonoyl-CoA. Butanoyl-CoA + FAD <=> FADH2 + Crotonoyl-CoA (R01175, EC 1.3.8.7). Catalysed by acyl-CoA dehydrogenase: ACG33_03540, ACG33_07575, ACG33_11330.
* beta-D-Glucose <=> beta-D-Glucose 6-phosphate. ATP + beta-D-Glucose <=> ADP + beta-D-Glucose 6-phosphate (R01600, EC 2.7.1.2). Catalysed by glucokinase: ACG33_00900.
* Apo-[acyl-carrier protein] <=> Acyl-carrier protein. CoA + Apo-[acyl-carrier protein] <=> Adenosine 3',5'-bisphosphate + Acyl-carrier protein (R01625, EC 2.7.8.7). Catalysed by holo-[acyl-carrier protein] synthase: ACG33_09355.
* alpha-D-Glucose <=> alpha-D-Glucose 6-phosphate. ATP + alpha-D-Glucose <=> ADP + alpha-D-Glucose 6-phosphate (R01786, EC 2.7.1.2). Catalysed by glucokinase: ACG33_00900.
* (S)-3-Hydroxybutanoyl-CoA <=> Acetoacetyl-CoA. (S)-3-Hydroxybutanoyl-CoA + NAD+ <=> Acetoacetyl-CoA + NADH + H+ (R01975, EC 1.1.1.35). Catalysed by 3-hydroxyacyl-CoA dehydrogenase / enoyl-CoA hydratase / 3-hydroxybutyryl-CoA epimerase: ACG33_04455, ACG33_07795; 3-hydroxyacyl-CoA dehydrogenase / enoyl-CoA hydratase / 3-hydroxybutyryl-CoA epimerase / enoyl-CoA isomerase: fadB (ACG33_01300).
* N-Acetylornithine <=> N-Acetyl-L-glutamate 5-semialdehyde. N-Acetylornithine + 2-Oxoglutarate <=> N-Acetyl-L-glutamate 5-semialdehyde + L-Glutamate (R02283, EC 2.6.1.11). Catalysed by acetylornithine/N-succinyldiaminopimelate aminotransferase: ACG33_14150.
* (R,R)-Butane-2,3-diol <=> (R)-Acetoin. (R,R)-Butane-2,3-diol + NAD+ <=> (R)-Acetoin + NADH + H+ (R02946, EC 1.1.1.4). Catalysed by (R,R)-butanediol dehydrogenase / meso-butanediol dehydrogenase / diacetyl reductase: ACG33_07895; alcohol / (R,R)-butanediol / aldehyde dehydrogenase: ACG33_02345.
* (S)-3-Hydroxybutanoyl-CoA <=> Crotonoyl-CoA. (S)-3-Hydroxybutanoyl-CoA <=> Crotonoyl-CoA + H2O (R03026, EC 4.2.1.17). Catalysed by 3-hydroxyacyl-CoA dehydrogenase / enoyl-CoA hydratase / 3-hydroxybutyryl-CoA epimerase: ACG33_04455, ACG33_07795; 3-hydroxyacyl-CoA dehydrogenase / enoyl-CoA hydratase / 3-hydroxybutyryl-CoA epimerase / enoyl-CoA isomerase: fadB.
* (S)-2-Methylbutanoyl-CoA <=> 2-Methylbut-2-enoyl-CoA. (S)-2-Methylbutanoyl-CoA + Acceptor <=> 2-Methylbut-2-enoyl-CoA + Reduced acceptor (R03172, EC 1.3.8.7). Catalysed by acyl-CoA dehydrogenase: ACG33_03540, ACG33_07575, ACG33_11330.
* Links (S)-2-Methylbutanoyl-CoA and CoA. (S)-2-Methylbutanoyl-CoA + Enzyme N6-(dihydrolipoyl)lysine <=> CoA + [Dihydrolipoyllysine-residue (2-methylpropanoyl)transferase] S-(2-methylbutanoyl)dihydrolipoyllysine (R03174, EC 2.3.1.168). Catalysed by 2-oxoisovalerate dehydrogenase E2 component (dihydrolipoyl transacylase): ACG33_01950.
* 5-Phosphoribosylamine <=> 5'-Phosphoribosylglycinamide. ATP + 5-Phosphoribosylamine + Glycine <=> ADP + Orthophosphate + 5'-Phosphoribosylglycinamide (R04144, EC 6.3.4.13). Catalysed by phosphoribosylamine---glycine ligase: ACG33_12140.
* 5'-Phosphoribosylglycinamide <=> 5'-Phosphoribosyl-N-formylglycinamide. 10-Formyltetrahydrofolate + 5'-Phosphoribosylglycinamide <=> Tetrahydrofolate + 5'-Phosphoribosyl-N-formylglycinamide (R04325, EC 2.1.2.2). Catalysed by phosphoribosylglycinamide formyltransferase 1: purN (ACG33_04130).
* 5'-Phosphoribosyl-N-formylglycinamide <=> 2-(Formamido)-N1-(5'-phosphoribosyl)acetamidine. ATP + 5'-Phosphoribosyl-N-formylglycinamide + L-Glutamine + H2O <=> ADP + Orthophosphate + 2-(Formamido)-N1-(5'-phosphoribosyl)acetamidine + L-Glutamate (R04463, EC 6.3.5.3). Catalysed by phosphoribosylformylglycinamidine synthase: ACG33_10530.
* 2-(Formamido)-N1-(5'-phosphoribosyl)acetamidine <=> Aminoimidazole ribotide. ATP + 2-(Formamido)-N1-(5'-phosphoribosyl)acetamidine <=> ADP + Orthophosphate + Aminoimidazole ribotide (R04208, EC 6.3.3.1). Catalysed by phosphoribosylformylglycinamidine cyclo-ligase: ACG33_04135.
* Aminoimidazole ribotide <=> 5-Carboxyamino-1-(5-phospho-D-ribosyl)imidazole. ATP + Aminoimidazole ribotide + HCO3- <=> ADP + Orthophosphate + 5-Carboxyamino-1-(5-phospho-D-ribosyl)imidazole (R07404, EC 6.3.4.18). Catalysed by 5-(carboxyamino)imidazole ribonucleotide synthase: ACG33_05965.
* 5-Carboxyamino-1-(5-phospho-D-ribosyl)imidazole <=> 1-(5-Phospho-D-ribosyl)-5-amino-4-imidazolecarboxylate (R07405, EC 5.4.99.18). Catalysed by 5-(carboxyamino)imidazole ribonucleotide mutase: ACG33_05970.
* 1-(5-Phospho-D-ribosyl)-5-amino-4-imidazolecarboxylate <=> 1-(5'-Phosphoribosyl)-5-amino-4-(N-succinocarboxamide)-imidazole. ATP + 1-(5-Phospho-D-ribosyl)-5-amino-4-imidazolecarboxylate + L-Aspartate <=> ADP + Orthophosphate + 1-(5'-Phosphoribosyl)-5-amino-4-(N-succinocarboxamide)-imidazole (R04591, EC 6.3.2.6). Catalysed by phosphoribosylaminoimidazole-succinocarboxamide synthase: ACG33_05995.
* 1-(5'-Phosphoribosyl)-5-amino-4-(N-succinocarboxamide)-imidazole <=> 1-(5'-Phosphoribosyl)-5-amino-4-imidazolecarboxamide. 1-(5'-Phosphoribosyl)-5-amino-4-(N-succinocarboxamide)-imidazole <=> Fumarate + 1-(5'-Phosphoribosyl)-5-amino-4-imidazolecarboxamide (R04559, EC 4.3.2.2). Catalysed by adenylosuccinate lyase: ACG33_08195.
* 1-(5'-Phosphoribosyl)-5-amino-4-imidazolecarboxamide <=> 1-(5'-Phosphoribosyl)-5-formamido-4-imidazolecarboxamide. 10-Formyltetrahydrofolate + 1-(5'-Phosphoribosyl)-5-amino-4-imidazolecarboxamide <=> Tetrahydrofolate + 1-(5'-Phosphoribosyl)-5-formamido-4-imidazolecarboxamide (R04560, EC 2.1.2.3). Catalysed by phosphoribosylaminoimidazolecarboxamide formyltransferase / IMP cyclohydrolase: purH.
* (2S,3S)-3-Hydroxy-2-methylbutanoyl-CoA <=> 2-Methylacetoacetyl-CoA. (2S,3S)-3-Hydroxy-2-methylbutanoyl-CoA + NAD+ <=> 2-Methylacetoacetyl-CoA + NADH + H+ (R04203, EC 1.1.1.35). Catalysed by 3-hydroxyacyl-CoA dehydrogenase / enoyl-CoA hydratase / 3-hydroxybutyryl-CoA epimerase: ACG33_04455, ACG33_07795; 3-hydroxyacyl-CoA dehydrogenase / enoyl-CoA hydratase / 3-hydroxybutyryl-CoA epimerase / enoyl-CoA isomerase: fadB.
* (2S,3S)-3-Hydroxy-2-methylbutanoyl-CoA <=> 2-Methylbut-2-enoyl-CoA. (2S,3S)-3-Hydroxy-2-methylbutanoyl-CoA <=> 2-Methylbut-2-enoyl-CoA + H2O (R04204, EC 4.2.1.17). Catalysed by 3-hydroxyacyl-CoA dehydrogenase / enoyl-CoA hydratase / 3-hydroxybutyryl-CoA epimerase: ACG33_04455, ACG33_07795; 3-hydroxyacyl-CoA dehydrogenase / enoyl-CoA hydratase / 3-hydroxybutyryl-CoA epimerase / enoyl-CoA isomerase: fadB.
* 2-Octaprenyl-6-methoxy-1,4-benzoquinone <=> 2-Octaprenyl-3-methyl-6-methoxy-1,4-benzoquinone. 2-Octaprenyl-6-methoxy-1,4-benzoquinone + S-Adenosyl-L-methionine <=> 2-Octaprenyl-3-methyl-6-methoxy-1,4-benzoquinone + S-Adenosyl-L-homocysteine (R04990). Catalysed by demethylmenaquinone methyltransferase / 2-methoxy-6-polyprenyl-1,4-benzoquinol methylase: ubiE.
* 2-Octaprenyl-3-methyl-5-hydroxy-6-methoxy-1,4-benzoquinone <=> Ubiquinone-8. 2-Octaprenyl-3-methyl-5-hydroxy-6-methoxy-1,4-benzoquinone + S-Adenosyl-L-methionine <=> Ubiquinone-8 + S-Adenosyl-L-homocysteine (R05614, EC 2.1.1.64). Catalysed by 2-polyprenyl-6-hydroxyphenyl methylase / 3-demethylubiquinone-9 3-methyltransferase: ACG33_07075.
* meso-2,3-Butanediol <=> (S)-Acetoin. meso-2,3-Butanediol + NAD+ <=> (S)-Acetoin + NADH + H+ (R10504, EC 1.1.1.-). Catalysed by (R,R)-butanediol dehydrogenase / meso-butanediol dehydrogenase / diacetyl reductase: ACG33_07895.
* Dihydro-heme d1 <=> Heme d1. Dihydro-heme d1 + Acceptor <=> Heme d1 + Reduced acceptor (R12698). Catalysed by dihydro-heme d1 dehydrogenase: ACG33_09150.
* UDP-glucose <=> D-Glucose 1-phosphate. UTP + D-Glucose 1-phosphate <=> Diphosphate + UDP-glucose (R00289, EC 2.7.7.9). Catalysed by UTP--glucose-1-phosphate uridylyltransferase: ACG33_07140.
* UDP-glucose <=> alpha,alpha'-Trehalose 6-phosphate. UDP-glucose + alpha-D-Glucose 6-phosphate <=> UDP + alpha,alpha'-Trehalose 6-phosphate (R02737, EC 2.4.1.15). Catalysed by trehalose 6-phosphate synthase: ACG33_12795.
* alpha,alpha'-Trehalose 6-phosphate <=> alpha,alpha-Trehalose. alpha,alpha'-Trehalose 6-phosphate + H2O <=> alpha,alpha-Trehalose + Orthophosphate (R02778, EC 3.1.3.12). Catalysed by trehalose 6-phosphate phosphatase: ACG33_12790.
* (S)-3-Methyl-2-oxopentanoic acid + Enzyme N6-(lipoyl)lysine <=> [Dihydrolipoyllysine-residue (2-methylpropanoyl)transferase] S-(2-methylbutanoyl)dihydrolipoyllysine + CO2 (R04225, EC 1.2.4.4). Catalysed by 2-oxoisovalerate dehydrogenase E1 component subunit alpha: ACG33_01960; 2-oxoisovalerate dehydrogenase E1 component subunit beta: ACG33_01955.
* Prephytoene diphosphate <=> all-trans-Phytoene + Diphosphate (R07270, EC 2.5.1.32). Catalysed by 15-cis-phytoene synthase: ACG33_07065.
* Enzyme N6-(dihydrolipoyl)lysine + NAD+ <=> Enzyme N6-(lipoyl)lysine + NADH + H+ (R07618, EC 1.8.1.4). Catalysed by dihydrolipoyl dehydrogenase: ACG33_08630, ACG33_11185.

[Other genes on the map]
* ACG33_09225: phosphate acyltransferase [K03621; EC 2.3.1.274]
* ACG33_02865: N-carbamoylputrescine amidase [K12251; EC 3.5.1.53]

[Modules complete in this genome]
* Valine/isoleucine biosynthesis, pyruvate => valine / 2-oxobutanoate => isoleucine (M00019)
* Shikimate pathway, phosphoenolpyruvate + erythrose-4P => chorismate (M00022)
* Tryptophan biosynthesis, chorismate => tryptophan (M00023)
* Riboflavin biosynthesis, plants and bacteria, GTP => riboflavin/FMN/FAD (M00125)
* Glyoxylate cycle (M00012)
* Ubiquinone biosynthesis, prokaryotes, chorismate (+ polyprenyl-PP) => ubiquinol (M00117)
* Threonine biosynthesis, aspartate => homoserine => threonine (M00018)
* Heme biosynthesis, plants and bacteria, glutamate => heme (M00121)
* Leucine biosynthesis, 2-oxoisovalerate => 2-oxoisocaproate (M00432)
* Siroheme biosynthesis, glutamyl-tRNA => siroheme (M00846)
